Cofactor and Prosthetic Group Biosynthesis in an organism or community that the file does not name
Subsystem of SRR9206099.asm1 (Gibbons-Lab/2021_microbiome_course_data), a genome-scale metabolic model of an organism or community that the file does not name. It holds 99 reactions and 79 genes.
The model file names no subsystems; reactions are grouped by the subsystem or pathway that their identifiers have in BiGG, VMH, KEGG or MetaCyc, so a group may be only a fragment of its pathway.

reaction | equation | compartment | EC | gene rule | PMID
ADCL: 4-aminobenzoate synthase | 4-amino-4-deoxychorismate -> 4-Aminobenzoate + H+ + Pyruvate | cytosol | 4.1.3.38 | k141_101_5 or k141_96_10 | -
DHPS2: Dihydropteroate synthase | 4-Aminobenzoate + 6-hydroxymethyl-dihydropterin pyrophosphate -> Dihydropteroate + Diphosphate | cytosol | 2.5.1.15 | k141_103_29 | -
DHFS: Dihydrofolate synthase | ATP + Dihydropteroate + L-Glutamate -> ADP + 7,8-Dihydrofolate + H+ + Phosphate | cytosol | 6.3.2.12, 6.3.2.17 | k141_149_30 | -
DHFR: Dihydrofolate reductase | 7,8-Dihydrofolate + H+ + NADPH <-> NADP+ + 5,6,7,8-Tetrahydrofolate | cytosol | 1.5.1.3 | k141_103_29 or k141_24_159 or k141_24_171 or k141_27_97 | -
DXPS: 1-deoxy-D-xylulose 5-phosphate synthase | Glyceraldehyde 3-phosphate + H+ + Pyruvate -> CO2 + 1-deoxy-D-xylulose 5-phosphate | cytosol | 2.2.1.7 | k141_79_45 | -
DXPRIi: 1-deoxy-D-xylulose reductoisomerase | 1-deoxy-D-xylulose 5-phosphate + H+ + NADPH -> 2-C-methyl-D-erythritol 4-phosphate + NADP+ | cytosol | 1.1.1.267 | k141_103_14 | -
MEPCT: 2-C-methyl-D-erythritol 4-phosphate cytidylyltransferase | 2-C-methyl-D-erythritol 4-phosphate + CTP + H+ -> 4-(cytidine 5'-diphospho)-2-C-methyl-D-erythritol + Diphosphate | cytosol | 2.7.7.60 | k141_33_78 | -
CDPMEK: 4-(cytidine 5'-diphospho)-2-C-methyl-D-erythritol kinase | 4-(cytidine 5'-diphospho)-2-C-methyl-D-erythritol + ATP -> 2-phospho-4-(cytidine 5'-diphospho)-2-C-methyl-D-erythritol + ADP + H+ | cytosol | 2.7.1.148 | k141_33_57 | -
MECDPS: 2-C-methyl-D-erythritol 2,4-cyclodiphosphate synthase | 2-phospho-4-(cytidine 5'-diphospho)-2-C-methyl-D-erythritol -> 2-C-methyl-D-erythritol 2,4-cyclodiphosphate + CMP | cytosol | 4.6.1.12 | k141_87_47 | -
MECDPDH2: 2C-methyl-D-erythritol 2,4 cyclodiphosphate dehydratase | 2-C-methyl-D-erythritol 2,4-cyclodiphosphate + NADH -> 1-hydroxy-2-methyl-2-(E)-butenyl 4-diphosphate + H2O + NAD+ | cytosol | - | k141_79_78 | -
DMPPS: 1-hydroxy-2-methyl-2-(E)-butenyl 4-diphosphate reductase (dmpp) | 1-hydroxy-2-methyl-2-(E)-butenyl 4-diphosphate + H+ + NADH -> Dimethylallyl diphosphate + H2O + NAD+ | cytosol | 1.17.1.2 | k141_149_43 or k141_85_15 | -
DMATT: Dimethylallyltranstransferase | Dimethylallyl diphosphate + Isopentenyl diphosphate -> Geranyl diphosphate + Diphosphate | cytosol | 2.5.1.1 | k141_70_11 or k141_79_87 | -
GRTT: Geranyltranstransferase | Geranyl diphosphate + Isopentenyl diphosphate -> Farnesyl diphosphate + Diphosphate | cytosol | 2.5.1.10 | k141_24_12 or k141_70_11 or k141_79_87 | -
OCTDPS: Octaprenyl pyrophosphate synthase | Farnesyl diphosphate + 5 Isopentenyl diphosphate -> All-trans-Octaprenyl diphosphate + 5 Diphosphate | cytosol | 2.5.1.90 | k141_70_11 | -
DHNAOT4: 1,4-dihydroxy-2-naphthoate octaprenyltransferase | 1,4-Dihydroxy-2-naphthoate + H+ + All-trans-Octaprenyl diphosphate -> 2-Demethylmenaquinol 8 + CO2 + Diphosphate | cytosol | 2.5.1.74 | k141_27_16 and k141_70_21 | -
AMMQLT8: S-adenosylmethione:2-demthylmenaquinole methyltransferase (menaquinone 8) | 2-Demethylmenaquinol 8 + S-Adenosyl-L-methionine -> S-Adenosyl-L-homocysteine + H+ + Menaquinol 8 | cytosol | 2.1.1.163 | k141_70_96 | -
HBZOPT: Hydroxybenzoate octaprenyltransferase | 4-Hydroxybenzoate + All-trans-Octaprenyl diphosphate -> 3-Octaprenyl-4-hydroxybenzoate + Diphosphate | cytosol | 2.5.1.39 | k141_27_16 | -
OPHBDC: Octaprenyl-hydroxybenzoate decarboxylase | 3-Octaprenyl-4-hydroxybenzoate + H+ -> 2-Octaprenylphenol + CO2 | cytosol | 4.1.1.98 | k141_33_121 or k141_70_21 | -
OPHHX: 2-Octaprenylphenol hydroxylase | 2-Octaprenylphenol + 0.5 O2 -> 2-Octaprenyl-6-hydroxyphenol | cytosol | - | - | -
UDCPDPS: Undecaprenyl diphosphate synthase | Farnesyl diphosphate + 8 Isopentenyl diphosphate + H+ -> 8 Diphosphate + Undecaprenyl diphosphate | cytosol | 2.5.1.31 | k141_24_12 or (k141_24_12 and k141_70_11) | -
IPDPS: 1-hydroxy-2-methyl-2-(E)-butenyl 4-diphosphate reductase (ipdp) | 1-hydroxy-2-methyl-2-(E)-butenyl 4-diphosphate + H+ + NADH -> H2O + Isopentenyl diphosphate + NAD+ | cytosol | 1.17.1.2 | k141_149_43 or k141_85_15 | -
PDX5PS: Pyridoxine 5'-phosphate synthase | 1-deoxy-D-xylulose 5-phosphate + NAD+ + O-Phospho-4-hydroxy-L-threonine -> CO2 + 2 H2O + H+ + NADH + Pyridoxine 5'-phosphate + Phosphate | cytosol | - | k141_24_14 or k141_85_32 | -
PDX5PO2: Pyridoxine 5'-phosphate oxidase (anaerboic | NAD+ + Pyridoxine 5'-phosphate -> H+ + NADH + Pyridoxal 5'-phosphate | cytosol | - | - | -
ALATA_D2: D-alanine transaminase | D-Alanine + Pyridoxal 5'-phosphate -> Pyridoxamine 5'-phosphate + Pyruvate | cytosol | - | k141_27_96 | -
ALATA_L2: Alanine transaminase | L-Alanine + Pyridoxal 5'-phosphate -> Pyridoxamine 5'-phosphate + Pyruvate | cytosol | - | k141_27_96 | -
PYDXS: Pyridoxal 5-phosphate synthase | Glyceraldehyde 3-phosphate + L-Glutamine + D-Ribulose 5-phosphate <-> L-Glutamate + 3 H2O + H+ + Phosphate + Pyridoxal 5'-phosphate | cytosol | 4.3.3.6 | - | -
GLUTRS: Glutamyl-tRNA synthetase | ATP + L-Glutamate + TRNA (Glu) -> AMP + L-Glutamyl-tRNA(Glu) + Diphosphate | cytosol | 6.1.1.17, 6.1.1.24 | k141_129_11 or k141_21_19 | -
GLUTRR: Glutamyl-tRNA reductase | L-Glutamyl-tRNA(Glu) + H+ + NADPH -> L-Glutamate 1-semialdehyde + NADP+ + TRNA (Glu) | cytosol | 1.2.1.70 | - | -
G1SAT: Glutamate-1-semialdehyde aminotransferase | L-Glutamate 1-semialdehyde <-> 5-Amino-4-oxopentanoate | cytosol | 5.4.3.8 | - | -
PPBNGS: Porphobilinogen synthase | 2 5-Amino-4-oxopentanoate -> 2 H2O + H+ + Porphobilinogen | cytosol | 4.2.1.24 | - | -
OHPBAT: O-Phospho-4-hydroxy-L-threonine:2-oxoglutarate aminotransferase | L-Glutamate + 2-Oxo-3-hydroxy-4-phosphobutanoate <-> 2-Oxoglutarate + O-Phospho-4-hydroxy-L-threonine | cytosol | 2.6.1.52 | k141_58_17 | -
4HTHRS: 4-Hydroxy-L-threonine synthase | H2O + O-Phospho-4-hydroxy-L-threonine -> 4-Hydroxy-L-threonine + Phosphate | cytosol | 4.2.3.1 | k141_70_196 | -
4HTHRK: 4-Hydroxy-L-threonine kinase | 4-Hydroxy-L-threonine + ATP -> ADP + H+ + O-Phospho-4-hydroxy-L-threonine | cytosol | 2.7.1 | - | -
THZPSN: Thiazole phosphate synthesis | ATP + L-Cysteine + 1-deoxy-D-xylulose 5-phosphate + L-Tyrosine -> 4-Hydroxy-benzyl alcohol + 4-Methyl-5-(2-phosphoethyl)-thiazole + L-Alanine + AMP + CO2 + H2O + H+ + Diphosphate | cytosol | - | k141_138_19 or k141_25_34 | -
TMPPP: Thiamine-phosphate diphosphorylase | 2-Methyl-4-amino-5-hydroxymethylpyrimidine diphosphate + 4-Methyl-5-(2-phosphoethyl)-thiazole + H+ -> Diphosphate + Thiamin monophosphate | cytosol | 2.5.1.3 | - | -
TMPK: Thiamine-phosphate kinase | ATP + Thiamin monophosphate -> ADP + Thiamine diphosphate | cytosol | 2.7.4.16 | k141_138_18 or k141_25_34 or k141_85_7 | -
TDP: Thiamin pyrophosphatase | H2O + Thiamine diphosphate -> H+ + Phosphate + Thiamin monophosphate | cytosol | 3.6.1.-, 3.6.1.15 | k141_137_7 | -
AMMQT8_2: S-adenosylmethione:2-demethylmenaquinone methyltransferase | 2-Demethylmenaquinone 8 + S-Adenosyl-L-methionine -> S-Adenosyl-L-homocysteine + H+ + Menaquinone 8 | cytosol | - | k141_70_96 | -
ASPO4: L-aspartate oxidase | L-Aspartate + Menaquinone 8 -> H+ + Iminoaspartate + Menaquinol 8 | cytosol | - | k141_112_20 | -
QULNS: Quinolinate synthase | Dihydroxyacetone phosphate + Iminoaspartate -> 2 H2O + Phosphate + Quinolinate | cytosol | 2.5.1.72 | k141_96_7 | -
NNDPR: Nicotinate-nucleotide diphosphorylase (carboxylating) | 2 H+ + 5-Phospho-alpha-D-ribose 1-diphosphate + Quinolinate -> CO2 + Nicotinate D-ribonucleotide + Diphosphate | cytosol | 2.4.2.19 | k141_124_122 | -
ASP1DC: Aspartate 1-decarboxylase | L-Aspartate + H+ -> Beta-Alanine + CO2 | cytosol | 4.1.1.11, 4.1.1.15 | k141_33_86 or k141_47_6 | -
PANTS: Pantothenate synthase | Beta-Alanine + ATP + (R)-Pantoate -> AMP + H+ + (R)-Pantothenate + Diphosphate | cytosol | 6.3.2.1 | k141_33_85 | -
PNTK: Pantothenate kinase | ATP + (R)-Pantothenate -> D-4'-Phosphopantothenate + ADP + H+ | cytosol | 2.7.1.33 | k141_33_133 | -
PPNCL2: Phosphopantothenate-cysteine ligase | D-4'-Phosphopantothenate + CTP + L-Cysteine -> N-((R)-4-Phosphopantothenoyl)-L-cysteine + CMP + H+ + Diphosphate | cytosol | 6.3.2.5 | k141_112_51 | -
PPCDC: Phosphopantothenoylcysteine decarboxylase | N-((R)-4-Phosphopantothenoyl)-L-cysteine + H+ -> CO2 + Pantetheine 4'-phosphate | cytosol | 4.1.1.36 | k141_112_51 | -
PTPATi: Pantetheine-phosphate adenylyltransferase | ATP + H+ + Pantetheine 4'-phosphate -> Dephospho-CoA + Diphosphate | cytosol | 2.7.7.3 | k141_19_36 | -
DPCOAK: Dephospho-CoA kinase | ATP + Dephospho-CoA -> ADP + CoA + H+ | cytosol | 2.7.1.24 | k141_103_30 | -
ASPO3: L-aspartate oxidase | L-Aspartate + Ubiquinone-8 -> H+ + Iminoaspartate + Ubiquinol-8 | cytosol | - | k141_112_20 | -
ASPO5: L-aspartate oxidase | L-Aspartate + Fumarate -> H+ + Iminoaspartate + Succinate | cytosol | 1.5.99 | k141_112_20 | -
ASPO6: L-aspartate oxidase | L-Aspartate + O2 -> Hydrogen peroxide + H+ + Iminoaspartate | cytosol | 1.4.3.16 | k141_112_20 | -
DB4PS: 3,4-Dihydroxy-2-butanone-4-phosphate synthase | D-Ribulose 5-phosphate -> 3,4-dihydroxy-2-butanone 4-phosphate + Formate | cytosol | 4.1.99.12 | k141_58_32 | -
RBFSa: Riboflavin synthase | 4-(1-D-Ribitylamino)-5-aminouracil + 3,4-dihydroxy-2-butanone 4-phosphate -> 6,7-Dimethyl-8-(1-D-ribityl)lumazine + 2 H2O + Phosphate | cytosol | 2.5.1.78, 2.5.1.9 | k141_33_40 or k141_85_63 or (k141_33_40 and k141_85_63) | -
RBFSb: Riboflavin synthase | 2 6,7-Dimethyl-8-(1-D-ribityl)lumazine -> 4-(1-D-Ribitylamino)-5-aminouracil + Riboflavin C17H20N4O6 | cytosol | 2.5.1.9 | k141_33_40 or k141_85_63 or (k141_33_40 and k141_85_63) | -
RBFK: Riboflavin kinase | ATP + Riboflavin C17H20N4O6 -> ADP + FMN C17H19N4O9P + H+ | cytosol | 2.7.1.26 | k141_27_60 or k141_33_89 | -
FMNAT: FMN adenylyltransferase | ATP + FMN C17H19N4O9P + H+ -> FAD + Diphosphate | cytosol | 2.7.7.2 | k141_27_60 or k141_33_89 | -
FMNRx: FMN reductase | FMN C17H19N4O9P + H+ + NADH -> Reduced FMN + NAD+ | cytosol | 1.5.1.-, 1.5.1.36, 1.5.1.39, 1.5.1.41, 1.5.1.42 | k141_70_101 | -
FMNRx2: FMN reductase | FMN C17H19N4O9P + H+ + NADPH -> Reduced FMN + NADP+ | cytosol | 1.5.1.-, 1.5.1.38, 1.5.1.39 | k141_43_39 or k141_70_101 | -
DHBSH_1: 2 3 dihydroxybenzoylserine hydrolase | 2,3-dihydroxybenzoylserine + H2O -> 2,3-Dihydroxybenzoate + L-Serine | cytosol | - | - | -
DHBD: 2,3-dihydro-2,3-dihydroxybenzoate dehydrogenase | 2,3-Dihydro-2,3-dihydroxybenzoate + NAD+ <-> 2,3-Dihydroxybenzoate + H+ + NADH | cytosol | 1.3.1.28 | k141_103_69 or k141_27_97 | -
E4PD: Erythrose 4-phosphate dehydrogenase | D-Erythrose 4-phosphate + H2O + NAD+ <-> 4-Phospho-D-erythronate + 2 H+ + NADH | cytosol | 1.2.1.72 | k141_60_14 | -
PERD: Erythronate 4-phosphate (4per) dehydrogenase | 4-Phospho-D-erythronate + NAD+ <-> H+ + NADH + 2-Oxo-3-hydroxy-4-phosphobutanoate | cytosol | 1.1.1.290 | k141_24_65 or k141_43_44 | -
GDPDPK: GDP diphosphokinase | ATP + GDP -> AMP + H+ + Guanosine 3',5'-bis(diphosphate) | cytosol | 2.7.6.5 | k141_45_14 or k141_70_41 | -
PPGPPDP: Guanosine-3',5'-bis(diphosphate) 3'-diphosphatase | H2O + Guanosine 3',5'-bis(diphosphate) -> GDP + Diphosphate | cytosol | 3.1.7.2 | k141_27_24 or k141_45_14 | -
GTHOr: Glutathione oxidoreductase | Oxidized glutathione + H+ + NADPH <-> 2 Reduced glutathione + NADP+ | cytosol | 1.8.1.7 | k141_33_147 | -
GTHRDHpp: Glutathione hydralase (periplasmic) | Reduced glutathione + H2O -> Cys Gly + L-Glutamate | periplasm | 3.4.19.13 | - | -
GTPCI: GTP cyclohydrolase I | GTP + H2O -> 2-Amino-4-hydroxy-6-(erythro-1,2,3-trihydroxypropyl)dihydropteridine triphosphate + Formate + H+ | cytosol | 3.5.4.16 | k141_137_6 | -
DNTPPA: Dihydroneopterin triphosphate pyrophosphatase | 2-Amino-4-hydroxy-6-(erythro-1,2,3-trihydroxypropyl)dihydropteridine triphosphate + H2O -> Dihydroneopterin monophosphate + H+ + Diphosphate | cytosol | 3.6.1.67 | k141_126_31 or k141_24_33 or k141_44_11 | -
DNMPPA: Dihydroneopterin monophosphate dephosphorylase | Dihydroneopterin monophosphate + H2O -> Dihydroneopterin + Phosphate | cytosol | 3.6.1.- | k141_126_31 or k141_129_5 or k141_149_39 or k141_24_33 or k141_44_11 | -
DHNPA2r: Dihydroneopterin aldolase reversible | Dihydroneopterin <-> 6-hydroxymethyl dihydropterin + Glycolaldehyde | cytosol | 4.1.2.25 | k141_62_8 | -
HPPK2: 6-hydroxymethyl-dihydropterin pyrophosphokinase | 6-hydroxymethyl dihydropterin + ATP -> 6-hydroxymethyl-dihydropterin pyrophosphate + AMP + H+ | cytosol | 2.7.6.3 | k141_96_70 | -
GTPCII2: GTP cyclohydrolase II (25drapp) | GTP + 3 H2O -> 2,5-Diamino-6-(ribosylamino)-4-(3H)-pyrimidinone 5'-phosphate + Formate + 2 H+ + Diphosphate | cytosol | 3.5.4.25 | k141_58_32 | -
DHPPDA2: Diaminohydroxyphosphoribosylaminopryrimidine deaminase (25drapp) | 2,5-Diamino-6-(ribosylamino)-4-(3H)-pyrimidinone 5'-phosphate + H2O + H+ -> 5-Amino-6-(5'-phosphoribosylamino)uracil + Ammonium | cytosol | 3.5.4.26 | - | -
APRAUR: 5-amino-6-(5-phosphoribosylamino)uracil reductase | 5-Amino-6-(5'-phosphoribosylamino)uracil + H+ + NADPH -> 5-Amino-6-(5'-phosphoribitylamino)uracil + NADP+ | cytosol | 1.1.1.193 | k141_14_20 | -
PMDPHT: Pyrimidine phosphatase | 5-Amino-6-(5'-phosphoribitylamino)uracil + H2O -> 4-(1-D-Ribitylamino)-5-aminouracil + Phosphate | cytosol | 3.1.3.-, 3.1.3.104 | k141_33_40 and k141_85_63 | -
GTPDPK: GTP diphosphokinase | ATP + GTP -> AMP + Guanosine 3'-diphosphate 5'-triphosphate + H+ | cytosol | 2.7.6.5 | k141_45_14 or k141_70_41 | -
GDPTPDP: Guanosine 3'-diphosphate 5'-triphosphate 3'-diphosphatase | Guanosine 3'-diphosphate 5'-triphosphate + H2O -> GTP + Diphosphate | cytosol | 3.1.7.2 | k141_27_24 or k141_45_14 | -
ICHORS: Isochorismate synthase | Chorismate <-> Isochorismate | cytosol | 5.4.4.2 | - | -
ICHORT: Isochorismatase | H2O + Isochorismate -> 2,3-Dihydro-2,3-dihydroxybenzoate + Pyruvate | cytosol | 3.3.2.1 | - | -
LTHRK: L threonine kinase | ATP + L-Threonine -> ADP + H+ + L-Threonine O-3-phosphate | cytosol | 2.7.1.177 | k141_80_8 | -
MOHMT: 3-methyl-2-oxobutanoate hydroxymethyltransferase | 3-Methyl-2-oxobutanoate + H2O + 5,10-Methylenetetrahydrofolate -> 2-Dehydropantoate + 5,6,7,8-Tetrahydrofolate | cytosol | 2.1.2.11 | k141_21_16 | -
DPR: 2-dehydropantoate 2-reductase | 2-Dehydropantoate + H+ + NADPH -> NADP+ + (R)-Pantoate | cytosol | 1.1.1.169 | k141_70_191 | -
NADDP: NAD diphosphatase | H2O + NAD+ -> AMP + 2 H+ + NMN | cytosol | 3.6.1.22, 3.6.1.9 | k141_130_22 | -
NMNAT: Nicotinamide-nucleotide adenylyltransferase | ATP + H+ + NMN -> NAD+ + Diphosphate | cytosol | 2.7.7.1, 2.7.7.18 | k141_58_14 | -
NMNDA: Nicotinamide-nucleotide amidase | H2O + NMN -> Ammonium + Nicotinate D-ribonucleotide | cytosol | 3.5.1.42 | k141_24_63 | -
NADK: NAD kinase | ATP + NAD+ -> ADP + H+ + NADP+ | cytosol | 2.7.1.23 | k141_24_13 | -
NADS1: NAD synthase (nh3) | ATP + Deamino-NAD+ + Ammonium -> AMP + H+ + NAD+ + Diphosphate | cytosol | 6.3.1.5, 6.3.5.1 | k141_124_133 or k141_25_54 | -
NPHS: Naphthoate synthase | O-Succinylbenzoyl-CoA -> CoA + 1,4-Dihydroxy-2-naphthoate | cytosol | 4.1.3.36 | - | -
PMPK: Phosphomethylpyrimidine kinase | 4-Amino-2-methyl-5-phosphomethylpyrimidine + ATP -> 2-Methyl-4-amino-5-hydroxymethylpyrimidine diphosphate + ADP | cytosol | 2.7.4.7 | - | -
RNMK: Ribosylnicotinamide kinase | ATP + N Ribosylnicotinamide -> ADP + H+ + NMN | cytosol | 2.7.1.22 | - | -
TMK: Thiamine kinase | ATP + Thiamin -> ADP + H+ + Thiamin monophosphate | cytosol | 2.7.1.89 | - | -
UPP3S: Uroporphyrinogen-III synthase | Hydroxymethylbilane -> H2O + Uroporphyrinogen III | cytosol | 4.2.1.75 | - | -
UPPDC1: Uroporphyrinogen decarboxylase (uroporphyrinogen III) | 4 H+ + Uroporphyrinogen III -> 4 CO2 + Coproporphyrinogen III | cytosol | 4.1.1.37 | - | -
CPPPGO: Coproporphyrinogen oxidase (O2 required) | Coproporphyrinogen III + 2 H+ + O2 -> 2 CO2 + 2 H2O + Protoporphyrinogen IX | cytosol | 1.3.3.3 | k141_79_52 | -
PPPGO: Protoporphyrinogen oxidase (aerobic) | 1.5 O2 + Protoporphyrinogen IX -> 3 H2O + Protoporphyrin | cytosol | 1.3.3.4 | k141_126_27 | -
FCLT: Ferrochelatase | Fe2+ + Protoporphyrin -> 2 H+ + Protoheme | cytosol | 4.99.1.1 | - | -
CPPPGO2: Oxygen Independent coproporphyrinogen-III oxidase | 2 S-Adenosyl-L-methionine + Coproporphyrinogen III -> 2 CO2 + 2 5'-Deoxyadenosine + 2 L-Methionine + Protoporphyrinogen IX | cytosol | 1.3.98.3, 1.3.99.22 | k141_79_52 | -
5DOAN: 5'-deoxyadenosine nuclosidase | 5'-Deoxyadenosine + H2O -> 5'-deoxyribose + Adenine | cytosol | - | - | -
SUCBZS: O-succinylbenzoate-CoA synthase | 2-Succinyl-6-hydroxy-2,4-cyclohexadiene-1-carboxylate -> H2O + O-Succinylbenzoate | cytosol | 4.2.1.113 | - | -

Genes: k141_70_196, k141_101_5, k141_96_10, k141_27_96, k141_70_96, k141_14_20, k141_33_86, k141_47_6, k141_112_20, k141_33_57, k141_79_52, k141_58_32, k141_103_69, k141_27_97, k141_103_29, k141_24_159, k141_24_171, k141_149_30, k141_27_16, k141_70_21, k141_62_8, k141_70_11, k141_79_87, k141_149_43, k141_85_15, k141_126_31, k141_129_5, k141_149_39, k141_24_33, k141_44_11, k141_103_30, k141_70_191, k141_103_14, k141_79_45, k141_60_14, k141_27_60, k141_33_89, k141_70_101, k141_43_39, k141_45_14, k141_70_41, k141_27_24, k141_129_11, k141_21_19, k141_24_12, k141_33_147, k141_137_6, k141_96_70, k141_80_8, k141_79_78, k141_87_47, k141_33_78, k141_21_16, k141_130_22, k141_24_13, k141_124_133, k141_25_54, k141_58_14, k141_24_63, k141_124_122, k141_58_17, k141_33_121, k141_33_85, k141_24_14, k141_85_32, k141_24_65, k141_43_44, k141_33_40, k141_85_63, k141_33_133, k141_112_51, k141_126_27, k141_19_36, k141_96_7, k141_137_7, k141_138_19, k141_25_34, k141_138_18, k141_85_7